One subsystem of Lactobacillus johnsonii strain 770_LJOH (Tjmoutinho/Lactobacillus), a genome-scale metabolic model of Lactobacillus johnsonii: 15 reactions and 1 gene.
The model file names no subsystems; reactions are grouped by the subsystem or pathway that their identifiers have in BiGG, VMH, KEGG or MetaCyc, so a group may be only a fragment of its pathway.

reaction | equation | compartment | EC | gene rule | PMID
L-Glutamate:tRNA(Glu) ligase (AMP-forming) | ATP + L-Glutamate + tRNA-Glu => PPi + AMP + H+ + L-Glutamyl-tRNA-Glu | cytosol | 6.1.1.17, 6.1.1.24 | 33959_._145_._peg_._666 | -
ATP:cobinamide Cobeta-adenosyltransferase | ATP + H+ + Cobinamide => Triphosphate + Adenosyl cobinamide | cytosol | 2.5.1.17 | - | -
Adenosyl cobinamide kinase | ATP + Adenosyl cobinamide => ADP + H+ + Adenosyl cobinamide phosphate | cytosol | 2.7.1.156 | - | -
Adenosyl cobinamide phosphate guanyltransferase | GTP + Adenosyl cobinamide phosphate => PPi + H+ + Adenosylcobinamide-GDP | cytosol | 2.7.7.62 | - | -
Adenosylcobalamin 5'-phosphate synthase | alpha-Ribazole + Adenosylcobinamide-GDP => H+ + GMP + Calomide | cytosol | 2.7.8.26 | - | -
protoheme ferro-lyase (protoporphyrin-forming) | Heme + 2 H+ => Protoporphyrin + Fe2+ | cytosol | 4.99.1.1 | - | -
Protoporphyrinogen-IX:oxygen oxidoreductase | 6 H2O + 2 Protoporphyrin => 3 O2 + 2 ProtoporphyrinogenIX | cytosol | 1.3.3.4 | - | -
Coproporphyrinogen:oxygen oxidoreductase(decarboxylating) | 2 H2O + 2 CO2 + ProtoporphyrinogenIX => O2 + 2 H+ + CoproporphyrinogenIII | cytosol | 1.3.3.3 | - | -
Uroporphyrinogen-III carboxy-lyase | 4 CO2 + CoproporphyrinogenIII => 4 H+ + UroporphyrinogenIII | cytosol | 4.1.1.37 | - | -
S-Adenosyl-L-methionine:uroporphyrin-III C-methyltransferase | 2 S-Adenosyl-L-methionine + UroporphyrinogenIII => 2 S-Adenosyl-homocysteine + H+ + Precorrin 2 | cytosol | 2.1.1.107 | - | -
S-Adenosyl-L-methionine:uroporphyrin-III C-methyltransferase | NAD + Precorrin 2 => NADH + 2 H+ + Sirohydrochlorin | cytosol | 1.3.1.76 | - | -
S-Adenosyl-L-methionine:uroporphyrin-III C-methyltransferase | Sirohydrochlorin + Fe2+ => 2 H+ + Siroheme | cytosol | 4.99.1.4 | - | -
Nicotinate-nucleotide:dimethylbenzimidazole phospho-D-ribosyltransferase | Nicotinate ribonucleotide + Dimethylbenzimidazole => H+ + Niacin + alpha-Ribazole 5'-phosphate | cytosol | 2.4.2.21 | - | -
alpha-ribazole 5-phosphate phosphatase | H2O + alpha-Ribazole 5'-phosphate => Phosphate + alpha-Ribazole | cytosol | 3.1.3.73 | - | -
Fe(II):oxygen oxidoreductase | 2 H2O + 4 fe3 => O2 + 4 H+ + 4 Fe2+ | cytosol | 1.16.3.1 | - | -

Subsystem: Porphyrin and chlorophyll metabolism